Cardiolipin Biosynthesis CL(15:1(11Z)/15:1(11Z)/18:1(11Z)/24:0) (SMP0011031, PW011889)

Organism: Saccharomyces cerevisiae
Category: Metabolic

Description:
The biosynthesis of cardiolipin (CL) begins in the endoplasmic reticulum. Glycerone phosphate interacts with an NADPH resulting in the release of NADP and glycerol 3-phosphate. Glycerol 3-phosphate reacts with glycerol-3-phosphate O-acyltransferase resulting in the release of 1-acyl-sn-glycerol 3-phosphate (lysophosphatidic acid or LysoPA). The resulting compound reacts with an acyl-CoA via lysophosphatidate acyltransferase, resulting in the release of a phosphatidic acid (PA or 1,2-diacyl-sn-glycerol 3-phosphate). Phosphatidic acid is transported to the mitochondrial outer membrane. Once in, it gets transported into the mitochondrial inner membrane. The phosphatidic acid reacts with cytidine triphosphate through a phosphatidate cytidyltransferase resulting in the release of a CDP-diacylglycerol (CDP-DG). The resulting compound reacts with a glycerol 3-phosphate through a CDP-diacylglycerol-glycerol-3-phosphate 3-phosphatidyltransferase resulting in the release of cytidine monophosphate and phosphatidylglycerophosphate (PGP). PGP reacts with phosphatidylglycerophosphatase GEP4 resulting in the release of phosphatidylglycerol (PG). PG reacts with a CDP-DG through a cardiolipin synthase resulting in the release of CL and cytidine monophosphate. Cardiolipin remodelling begins with the removal of an acyl chain to form 1-monolysocardiolipin (1-MLCL) via the lipase Cld1p. This is followed by the enzyme Taz1p transferring an acyl chain from a phospholipid (e.g. phosphatidylcholine) to reform cardiolipin.

Steps:
1. Hydrogen Ion + Glycerone phosphate + NADPH => NADP + Glycerol 3-phosphate
2. (2E)-Hexadecenoyl-CoA + Glycerol 3-phosphate => Coenzyme A + 1-palmitoylglycerol 3-phosphate; catalysed by Glycerol-3-phosphate O-acyltransferase (GPT2, SCT1)
3. Palmityl-CoA + 1-palmitoylglycerol 3-phosphate => Coenzyme A + PA(15:1(11Z)/15:1(11Z)); catalysed by oleoyl-CoA: lysophosphatidate acyltransferase (LOA1, ALE1, TGL4, SLC1, TGL5)
4. Transport: PA(15:1(11Z)/15:1(11Z)) [Mitochondrial Outer Membrane] => PA(15:1(11Z)/15:1(11Z)) [Inner Membrane]; transporter: Ups1/Mdm35p heterodimer (UPS1, MDM35)
5. Transport: PA(15:1(11Z)/15:1(11Z)) [Endoplasmic Reticulum] => PA(15:1(11Z)/15:1(11Z)) [Mitochondrial Outer Membrane]; transporter: ERMES COMPLEX (MMM1, MDM12, MDM10, MDM34)
6. Cytidine triphosphate + PA(15:1(11Z)/15:1(11Z)) + Hydrogen Ion => CDP-DG(15:1(11Z)/15:1(11Z)) + Pyrophosphate; catalysed by Phosphatidate cytidylyltransferase (CDS1, TAM41); EC 2.7.7.41
7. CDP-DG(15:1(11Z)/15:1(11Z)) + Glycerol 3-phosphate => Cytidine monophosphate + Hydrogen Ion + PGP(15:1(11Z)/15:1(11Z)); catalysed by CDP-diacylglycerol--glycerol-3-phosphate 3-phosphatidyltransferase (PGS1); EC 2.7.8.5
8. Water + PGP(15:1(11Z)/15:1(11Z)) => PG(15:1(11Z)/15:1(11Z)) + Phosphate; catalysed by Phosphatidylglycerophosphatase GEP4, mitochondrial (GEP4); EC 3.1.3.27
9. PG(15:1(11Z)/15:1(11Z)) + CDP-DG(18:1(11Z)/24:0) => Cytidine monophosphate + Hydrogen Ion + CL(15:1(11Z)/15:1(11Z)/18:1(11Z)/24:0); catalysed by Cardiolipin synthase (CMP-forming) (CRD1); EC 2.7.8.41
10. CL(15:1(11Z)/15:1(11Z)/18:1(11Z)/24:0) => CL(15:1(11Z)/15:1(11Z)/18:1(11Z)/24:0) (the change is not specified)
11. CL(15:1(11Z)/15:1(11Z)/18:1(11Z)/24:0) => 1-MLCL(0:0/16:0/16:0/16:0); catalysed by lipase Cldp1 (CENPK1137D_3078)
12. 1-MLCL(0:0/16:0/16:0/16:0) => 2-MLCL(16:0/16:0/16:0/0:0)
13. 2-MLCL(16:0/16:0/16:0/0:0) => 2-MLCL(16:0/16:0/16:0/0:0) (the change is not specified)
14. 2-MLCL(16:0/16:0/16:0/0:0) => CL(15:1(11Z)/15:1(11Z)/18:1(11Z)/24:0); catalysed by transacylase Taz1p (CENPK1137D_1833)

Proteins:
Glycerol-3-phosphate O-acyltransferase 2 (GPT2, P36148); Glycerol-3-phosphate O-acyltransferase 1 (SCT1, P32784); acyl-CoA:lyso-phospholipid acyltransferase (ALE1, Q08548); Probable 1-acyl-sn-glycerol-3-phosphate acyltransferase (SLC1, P33333); Lipase 4 (TGL4, P36165); Lysophosphatidic acid:oleoyl-CoA acyltransferase 1 (LOA1, Q06508); Lipase 5 (TGL5, Q12043); CDP-diacylglycerol--glycerol-3-phosphate 3-phosphatidyltransferase (PGS1, P25578); Phosphatidate cytidylyltransferase, mitochondrial (TAM41, P53230); Phosphatidylglycerophosphatase GEP4, mitochondrial (GEP4, P38812); Protein UPS1, mitochondrial (UPS1, Q05776); Mitochondrial distribution and morphology protein 34 (MDM34, P53083); Phosphatidate cytidylyltransferase (CDS1, P38221); Mitochondrial distribution and morphology protein 35 (MDM35, O60200); Maintenance of mitochondrial morphology protein 1 (MMM1, P41800); Mitochondrial distribution and morphology protein 10 (MDM10, P18409); Mitochondrial distribution and morphology protein 12 (MDM12, Q92328); Cardiolipin synthase (CMP-forming) (CRD1, Q07560); lipase Cldp1 (CENPK1137D_3078, N1P9W4); transacylase Taz1p (CENPK1137D_1833, N1NWI7)

Metabolites:
(2E)-Hexadecenoyl-CoA; 1-MLCL(0:0/16:0/16:0/16:0); 1-palmitoylglycerol 3-phosphate; 2-MLCL(16:0/16:0/16:0/0:0); CDP-DG(15:1(11Z)/15:1(11Z)); CDP-DG(18:1(11Z)/24:0); CL(15:1(11Z)/15:1(11Z)/18:1(11Z)/24:0); Coenzyme A; Cytidine monophosphate; Cytidine triphosphate; Glycerol 3-phosphate; Glycerone phosphate; Hydrogen Ion; NADP; NADPH; PA(15:1(11Z)/15:1(11Z)); PG(15:1(11Z)/15:1(11Z)); PGP(15:1(11Z)/15:1(11Z)); Palmityl-CoA; Phosphate; Pyrophosphate; Water